One subsystem of bin58.mdl (vicru93/Community-scale-metabolic-modelling-in-AD), a genome-scale metabolic model of an organism or community that the file does not name: 18 reactions and 30 genes.
The model file names no subsystems; reactions are grouped by the subsystem or pathway that their identifiers have in BiGG, VMH, KEGG or MetaCyc, so a group may be only a fragment of its pathway.

- Acetyl-CoA + L-Serine -> CoA + O-Acetyl-L-serine in the cytosol. acetyl-CoA:L-serine O-acetyltransferase (EC 2.3.1.30), encoded by bin58.fa_assembly.RAST.CDS.2081_mRNA and bin58.fa_assembly.RAST.CDS.2081.
- H2S + O-Acetyl-L-serine -> Acetate + L-Cysteine in the cytosol. O3-acetyl-L-serine:hydrogen-sulfide 2-amino-2-carboxyethyltransferase (EC 2.5.1.65, 2.5.1.47), encoded by bin58.fa_assembly.RAST.CDS.2140_mRNA and bin58.fa_assembly.RAST.CDS.543 and bin58.fa_assembly.RAST.CDS.2140 and bin58.fa_assembly.RAST.CDS.543_mRNA.
- 2-Oxoglutarate + L-Cysteine <-> L-Glutamate + Mercaptopyruvate in the cytosol. L-Cysteine:2-oxoglutarate aminotransferase (EC 2.6.1.3, 2.6.1.1), encoded by bin58.fa_assembly.RAST.CDS.1751 and bin58.fa_assembly.RAST.CDS.2052_mRNA and bin58.fa_assembly.RAST.CDS.2052.
- 2-Oxoglutarate + L-Cysteate <-> L-Glutamate + 3-Sulfopyruvate in the cytosol. L-Cysteate:2-oxoglutarate aminotransferase (EC 2.6.1.1), encoded by bin58.fa_assembly.RAST.CDS.1751 and bin58.fa_assembly.RAST.CDS.2052_mRNA and bin58.fa_assembly.RAST.CDS.2052.
- L-Cysteine + O-Succinyl-L-homoserine -> Succinate + H+ + (2R)-2-azaniumyl-4-{[(2R)-2-azaniumyl-2-carboxylatoethyl]sulfanyl}butanoate in the cytosol. O-Succinyl-L-homoserine succinate-lyase (adding cysteine) (EC 4.2.99.9, 2.5.1.48), encoded by bin58.fa_assembly.RAST.CDS.2143 and bin58.fa_assembly.RAST.CDS.2280.
- H2S + O-Acetyl-L-homoserine -> Acetate + Homocysteine in the cytosol. O-acetyl-L-homoserine:hydrogen sulfide S-(3-amino-3-carboxypropyl)transferase (EC 4.2.99.10, 2.5.1.49), encoded by bin58.fa_assembly.RAST.CDS.2143 and bin58.fa_assembly.RAST.CDS.2280.
- Homocysteine + 5-Methyltetrahydrofolate <-> L-Methionine + Tetrahydrofolate in the cytosol. 5-Methyltetrahydrofolate:L-homocysteine S-methyltransferase (EC 2.1.1.13), encoded by bin58.fa_assembly.RAST.CDS.360 and bin58.fa_assembly.RAST.CDS.360_mRNA.
- H2O + ATP + L-Methionine -> Phosphate + PPi + S-Adenosyl-L-methionine + H+ in the cytosol. ATP:L-methionine S-adenosyltransferase (EC 2.5.1.6), encoded by bin58.fa_assembly.RAST.CDS.1074 and bin58.fa_assembly.RAST.CDS.1074_mRNA.
- S-Adenosyl-L-methionine + H+ -> CO2 + S-Adenosylmethioninamine in the cytosol. S-adenosyl-L-methionine carboxy-lyase [(5-deoxy-5-adenosyl)(3-aminopropyl)methylsulfonium-forming] (EC 4.1.1.50), encoded by bin58.fa_assembly.RAST.CDS.1663 or bin58.fa_assembly.RAST.CDS.163.
- Putrescine + S-Adenosylmethioninamine -> H+ + 5-Methylthioadenosine + Spermidine in the cytosol. S-Adenosylmethioninamine:putrescine 3-aminopropyltransferase (EC 2.5.1.16), encoded by bin58.fa_assembly.RAST.CDS.173 and bin58.fa_assembly.RAST.CDS.173_mRNA and bin58.fa_assembly.RAST.CDS.2046 and bin58.fa_assembly.RAST.CDS.2046_mRNA.
- Phosphate + 5-Methylthioadenosine <-> Adenine + methylthioribose-1-phosphate in the cytosol. S-methyl-5'-thioadenosine:phosphate S-methyl-5-thio-alpha-D-ribosyl-transferase (EC 2.4.2.28), encoded by bin58.fa_assembly.RAST.CDS.113 and bin58.fa_assembly.RAST.CDS.113_mRNA.
- methylthioribose-1-phosphate <-> methylthioribulose-1-phosphate in the cytosol. 5-Methylthio-5-deoxy-D-ribose-1-phosphate ketol-isomerase (EC 5.3.1.23), encoded by bin58.fa_assembly.RAST.CDS.112_mRNA and bin58.fa_assembly.RAST.CDS.112.
- H+ + 5-Methylthioadenosine + 1-Aminocyclopropane-1-carboxylate -> S-Adenosyl-L-methionine in the cytosol. S-adenosyl-L-methionine methylthioadenosine-lyase (1-aminocyclopropane-1-carboxylate-forming) (EC 4.4.1.14), no gene assigned.
- H2O + L-Methionine + trdox <-> L-Methionine S-oxide + trdrd in the cytosol. L-methionine:oxidized-thioredoxin S-oxidoreductase (EC 1.8.4.13, 1.8.4.14), encoded by bin58.fa_assembly.RAST.CDS.714.
- H2S2O3 + O-Acetyl-L-homoserine + trdrd -> Acetate + H+ + Sulfite + Homocysteine + trdox in the cytosol. O-acetyl-L-homoserine acetate-lyase (L-homocysteine forming), encoded by bin58.fa_assembly.RAST.CDS.2143 and bin58.fa_assembly.RAST.CDS.2280.
- H2O + S-Adenosyl-homocysteine -> Homocysteine + Adenosine in the cytosol. S-Adenosyl-L-homocysteine hydrolase (EC 3.3.1.1), encoded by bin58.fa_assembly.RAST.CDS.2227_mRNA and bin58.fa_assembly.RAST.CDS.2227.
- Succinyl-CoA + L-Homoserine -> CoA + O-Succinyl-L-homoserine in the cytosol. Succinyl-CoA:L-homoserine O-succinyltransferase (EC 2.3.1.46), encoded by bin58.fa_assembly.RAST.CDS.798 and bin58.fa_assembly.RAST.CDS.798_mRNA.
- H2S + O-Succinyl-L-homoserine -> Succinate + Homocysteine in the cytosol. O4-succinyl-L-homoserine:hydrogen sulfide S-(3-amino-3-carboxypropyl)transferase (EC 2.5.1.-, 2.5.1.48), encoded by bin58.fa_assembly.RAST.CDS.2143 and bin58.fa_assembly.RAST.CDS.2280.

Genes: bin58.fa_assembly.RAST.CDS.2081_mRNA, bin58.fa_assembly.RAST.CDS.2081, bin58.fa_assembly.RAST.CDS.2140_mRNA, bin58.fa_assembly.RAST.CDS.543, bin58.fa_assembly.RAST.CDS.2140, bin58.fa_assembly.RAST.CDS.543_mRNA, bin58.fa_assembly.RAST.CDS.112_mRNA, bin58.fa_assembly.RAST.CDS.112, bin58.fa_assembly.RAST.CDS.113, bin58.fa_assembly.RAST.CDS.113_mRNA, bin58.fa_assembly.RAST.CDS.2143, bin58.fa_assembly.RAST.CDS.2280, bin58.fa_assembly.RAST.CDS.1074, bin58.fa_assembly.RAST.CDS.1074_mRNA, bin58.fa_assembly.RAST.CDS.1751, bin58.fa_assembly.RAST.CDS.2052_mRNA, bin58.fa_assembly.RAST.CDS.2052, bin58.fa_assembly.RAST.CDS.714, bin58.fa_assembly.RAST.CDS.360, bin58.fa_assembly.RAST.CDS.360_mRNA, bin58.fa_assembly.RAST.CDS.173, bin58.fa_assembly.RAST.CDS.173_mRNA, bin58.fa_assembly.RAST.CDS.2046, bin58.fa_assembly.RAST.CDS.2046_mRNA, bin58.fa_assembly.RAST.CDS.2227_mRNA, bin58.fa_assembly.RAST.CDS.2227, bin58.fa_assembly.RAST.CDS.798, bin58.fa_assembly.RAST.CDS.798_mRNA, bin58.fa_assembly.RAST.CDS.1663, bin58.fa_assembly.RAST.CDS.163

Subsystem: Cysteine and methionine metabolism